Vitamin B6 metabolism in Neisseria gonorrhoeae NCCP11945
Subsystem of 521006.8 (emmamglass/PATHGENN), a genome-scale metabolic model of Neisseria gonorrhoeae NCCP11945. It holds 9 reactions and 6 genes.
The model file names no subsystems; reactions are grouped by the subsystem or pathway that their identifiers have in BiGG, VMH, KEGG or MetaCyc, so a group may be only a fragment of its pathway.
Identifiers like ngo:NGO0689 are KEGG genes, often of other species, which seem to stand in for this genome's matching genes.

- 4-(Phosphonooxy)-threonine + H2O -> 4-Hydroxy-L-threonine + Phosphate in the cytosol. O-Phospho-4-hydroxy-L-threonine phospho-lyase (adding water) (EC 4.2.3.1), encoded by ngo:NGO0689.
- 4-(Phosphonooxy)-threonine + 2-Oxoglutarate <-> 2-Oxo-3-hydroxy-4-phosphobutanoate + L-Glutamate in the cytosol. O-Phospho-4-hydroxy-L-threonine:2-oxoglutarate aminotransferase (EC 2.6.1.52), encoded by ngk:NGK_1500.
- NAD + 4-(Phosphonooxy)-threonine <-> 2-Amino-3-oxo-4-phosphonooxybutyrate + NADH + H+ in the cytosol. NAD-dependent threonine 4-phosphate dehydrogenase (EC 1.1.1.262), encoded by ngk:NGK_2488.
- H+ + 2-Amino-3-oxo-4-phosphonooxybutyrate -> 3-Amino-2-oxopropyl phosphate + CO2 in the cytosol. rxn05116, encoded by ngk:NGK_2488.
- 3-Amino-2-oxopropyl phosphate + 1-deoxy-D-xylulose5-phosphate -> Pyridoxine phosphate + 2 H2O + Phosphate + H+ in the cytosol. pyridoxine 5'-phosphate synthase (EC 2.6.99.2), encoded by ngk:NGK_1790 or ctt:CtCNB1_0984.
- O2 + Pyridoxine phosphate -> Pyridoxal phosphate + H2O2 in the cytosol. 1.4.3.5 (Plastidal), encoded by ngo:NGO0658.
- Pyridoxamine phosphate + H2O + O2 -> NH3 + Pyridoxal phosphate + H2O2 in the cytosol. 1.4.3.5 (Plastidal), encoded by ngo:NGO0658.
- Pyridoxol + O2 -> Pyridoxal + H2O2 in the cytosol. Pyridoxine:oxygen oxidoreductase (deaminating) (EC 1.1.3.12, 1.4.3.5), encoded by ngo:NGO0658.
- PM + H2O + O2 -> NH3 + H2O2 + Pyridoxal in the cytosol. Pyridoxamine:oxygen oxidoreductase (deaminating) (EC 1.4.3.5), encoded by ngo:NGO0658.

Genes: ngo:NGO0689, ngk:NGK_1500, ngk:NGK_2488, ngk:NGK_1790, ctt:CtCNB1_0984, ngo:NGO0658